Carbon fixation pathways in prokaryotes in Mycoplasma leachii (strain 99/014/6)
Subsystem of Path2Models BMID000000142289, a genome-scale metabolic model of Mycoplasma leachii (strain 99/014/6). It holds 7 reactions and 9 genes.
The model assigns no subsystems; reactions are grouped by the KEGG pathway of their KEGG reaction, so a group may be only a fragment of its pathway. Arrows are two-way because the pipeline did not curate directions.

1. acetyl-CoA:phosphate acetyltransferase (MNXR4502_i), EC 2.3.1.8
   CoA + acetyl phosphate(2-) <-> acetyl-CoA(4-) + phosphate  (intracellular)
   Genes: MLEA_004820

2. pyruvate:ferredoxin 2-oxidoreductase (CoA-acetylating) (MNXR56605_i), EC 1.2.7.-, 1.2.7.1
   H(+) + CO(2) + reduced ferredoxin + acetyl-CoA(4-) <-> CoA + oxidized ferredoxin + pyruvate  (intracellular)
   Genes: MLEA_002430 or MLEA_004780 or MLEA_004790 or MLEA_004800 or MLEA_004810

3. 2-oxoglutarate:ferredoxin oxidoreductase (decarboxylating) (MNXR3972_i), EC 1.2.7.3
   2 H(+) + CO(2) + 2 reduced ferredoxin + succinyl-CoA(5-) <-> CoA + 2 oxidized ferredoxin + 2-oxoglutarate  (intracellular)
   Genes: MLEA_002430 or MLEA_004810

4. ATP:pyruvate,water phosphotransferase (MNXR4414_i), EC 2.7.9.2
   H2O + pyruvate + ATP <-> 2 H(+) + AMP + phosphoenolpyruvate + phosphate  (intracellular)
   Genes: MLEA_004730

5. ATP:acetate phosphotransferase (MNXR390_i), EC 2.7.2.1, 2.7.2.15
   acetyl phosphate(2-) + ADP <-> acetate + ATP  (intracellular)
   Genes: MLEA_004830

6. 5,10-methylenetetrahydrofolate:NADP+ oxidoreductase (MNXR3642_i), EC 1.5.1.5
   (6R)-5,10-methylenetetrahydrofolate + NADP(+) <-> (6R)-5,10-methenyltetrahydrofolate + NADPH  (intracellular)
   Genes: MLEA_006920

7. 5,10-Methenyltetrahydrofolate 5-hydrolase (decyclizing) (MNXR3641_i), EC 3.5.4.9, 6.3.4.3
   H2O + (6R)-5,10-methenyltetrahydrofolate <-> H(+) + 10-formyltetrahydrofolate(2-)  (intracellular)
   Genes: MLEA_006920

Genes: MLEA_004820, MLEA_004830, MLEA_006920, MLEA_002430, MLEA_004780, MLEA_004790, MLEA_004800, MLEA_004810, MLEA_004730